One subsystem of AGORA2 Acinetobacter baumannii AA 014, a genome-scale metabolic model of Acinetobacter baumannii AA 014, version 2.01: 5 reactions and 9 genes.

reaction | equation | compartment | EC | gene rule | PMID
Aminobutyraldehyde Dehydrogenase | 4-Aminobutanal + H2O + NAD+ => 4-Aminobutanoate + 2 H+ + NADH | cytosol | 1.2.1.-, 1.2.1.19, 1.2.1.3 | (ACINAA014_RS21295 or ACINAA014_RS16945 or ACINAA014_RS05120 or ACINAA014_RS16045 or ACINAA014_RS06710 or ACINAA014_RS19585) or ACINAA014_RS06755 | -
4-Aminobutyraldehyde:nad[c]+ oxidoreductase | 4-Aminobutanal + H2O + NADP+ <=> 4-Aminobutanoate + 2 H+ + NADPH | cytosol | 1.2.1.3 | ACINAA014_RS21295 or ACINAA014_RS16945 or ACINAA014_RS05120 or ACINAA014_RS16045 or ACINAA014_RS06710 or ACINAA014_RS19585 | -
Aspartate 1-Decarboxylase | L-aspartate + H+ => beta-alanine + CO2 | cytosol | 4.1.1.11, 4.1.1.15 | 903937.3.735.peg | -
B-alanine-pyruvate aminotransferase | beta-alanine + Pyruvate <=> L-alanine + 3-oxopropanoate | cytosol | 2.6.1.18 | ACINAA014_RS20300 | -
Beta-Aminopropion Aldehyde:NAD+ Oxidoreductase | beta-Aminopropion aldehyde + H2O + NAD+ => beta-alanine + 2 H+ + NADH | cytosol | - | ACINAA014_RS19585 or ACINAA014_RS06710 or ACINAA014_RS16045 or ACINAA014_RS05120 or ACINAA014_RS21295 or ACINAA014_RS16945 | -

Subsystem: Beta-alanine metabolism